MetaCyc:L-phenylalanine degradation III in an organism or community that the file does not name
Subsystem of Model Exported from COBRA Toolbox (emilpaulitz/PCM), a genome-scale metabolic model of an organism or community that the file does not name. It holds 4 reactions and 2 genes.

- alpha-Ketoglutarate, 2-Oxoglutarate + Phenylalanine + 0.0205236 prot_G00508 → Glutamate + Phenylpyruvate in the chloroplast. L-Phenylalanine:2-oxoglutarate aminotransferase (EC 2.6.1.1, 2.6.1.9), encoded by ATws_4_2G21940. Rhea 25152, 25153; KEGG R00694; MetaNetX MNXR126234.
- Glutamate + Phenylpyruvate + 0.0205236 prot_G00508 → alpha-Ketoglutarate, 2-Oxoglutarate + Phenylalanine in the chloroplast. L-Phenylalanine:2-oxoglutarate aminotransferase (reversible) (EC 2.6.1.1, 2.6.1.9), encoded by ATws_4_2G21940. Rhea 25152, 25153; KEGG R00694; MetaNetX MNXR126234.
- alpha-Ketoglutarate, 2-Oxoglutarate + Phenylalanine + 0.0206248 prot_G01135 → Glutamate + Phenylpyruvate in the chloroplast. L-Phenylalanine:2-oxoglutarate aminotransferase (EC 2.6.1.1, 2.6.1.9), encoded by ATws_4_4G39230. Rhea 25152, 25153; KEGG R00694; MetaNetX MNXR126234.
- Glutamate + Phenylpyruvate + 0.0206248 prot_G01135 → alpha-Ketoglutarate, 2-Oxoglutarate + Phenylalanine in the chloroplast. L-Phenylalanine:2-oxoglutarate aminotransferase (reversible) (EC 2.6.1.1, 2.6.1.9), encoded by ATws_4_4G39230. Rhea 25152, 25153; KEGG R00694; MetaNetX MNXR126234.

Genes: ATws_4_2G21940, ATws_4_4G39230